One subsystem of Path2Models BMID000000140546, a genome-scale metabolic model of Desulfobacca acetoxidans (strain ATCC 700848 / DSM 11109 / ASRB2): 14 reactions and 16 genes.
The model assigns no subsystems; reactions are grouped by the KEGG pathway of their KEGG reaction, so a group may be only a fragment of its pathway. Arrows are two-way because the pipeline did not curate directions.

- D-fructofuranose 1,6-bisphosphate(4-) <=> D-glyceraldehyde 3-phosphate + glycerone phosphate in the intracellular. D-fructose-1,6-bisphosphate D-glyceraldehyde-3-phosphate-lyase (glycerone-phosphate-forming) (EC 4.1.2.13), encoded by Desac_0652 or Desac_1262 or Desac_2117 or MetaCyc_GHK9_663_MONOMER or MetaCyc_GHK9_1282_MONOMER. KEGG R01068, R01070.
- glycerone phosphate <=> D-glyceraldehyde 3-phosphate in the intracellular. D-glyceraldehyde-3-phosphate aldose-ketose-isomerase (EC 5.3.1.1), encoded by Desac_1975 or MetaCyc_GHK9_2009_MONOMER. KEGG R01015.
- D-glyceraldehyde + glycerone phosphate <=> D-fructofuranose 1-phosphate(2-) in the intracellular. D-Fructose 1-phosphate D-glyceraldehyde-3-phosphate-lyase (EC 4.1.2.13), encoded by Desac_0652 or Desac_1262 or Desac_2117 or MetaCyc_GHK9_663_MONOMER or MetaCyc_GHK9_1282_MONOMER. KEGG R02568.
- H(+) + D-fructofuranose 1,6-bisphosphate(4-) + ADP <=> ATP + D-fructofuranose 1-phosphate(2-) in the intracellular. ATP:D-fructose-1-phosphate 6-phosphotransferase (EC 2.7.1.56), encoded by MetaCyc_GHK9_2371_MONOMER. KEGG R02071.
- (S)-lactaldehyde + glycerone phosphate <=> L-fuculose 1-phosphate(2-) in the intracellular. L-Fuculose-1-phosphate lactaldehyde-lyase (EC 4.1.2.17), encoded by Desac_0503 or MetaCyc_GHK9_510_MONOMER. KEGG R02262.
- H(+) + D-fructofuranose 1,6-bisphosphate(4-) + ADP <=> ATP + beta-D-fructofuranose 6-phosphate(2-) in the intracellular. ATP:D-fructose-6-phosphate 1-phosphotransferase (EC 2.7.1.11), encoded by Desac_2907 or Desac_2117 or MetaCyc_GHK9_2371_MONOMER or MetaCyc_GHK9_2961_MONOMER. KEGG R00756, R04779.
- H2O + D-fructofuranose 1,6-bisphosphate(4-) <=> beta-D-fructofuranose 6-phosphate(2-) + phosphate in the intracellular. D-Fructose-1,6-bisphosphate 1-phosphohydrolase (EC 3.1.3.11), encoded by Desac_2117 or Desac_2907. KEGG R00762, R04780.
- H(+) + D-fructofuranose 1,6-bisphosphate(4-) + phosphate <=> diphosphate(3-) + beta-D-fructofuranose 6-phosphate(2-) in the intracellular. diphosphate:D-fructose-6-phosphate 1-phosphotransferase (EC 2.7.1.90), encoded by Desac_2330 or Desac_2117 or Desac_2907. KEGG R00764, R02073.
- beta-D-fructofuranose 6-phosphate(2-) <=> D-mannopyranose 6-phosphate(2-) in the intracellular. D-mannose-6-phosphate aldose-ketose-isomerase (EC 5.3.1.8), no gene assigned. KEGG R00772, R01819.
- 2 H(+) + D-mannopyranose 6-phosphate(2-) + Protein histidine <=> D-mannopyranose + Protein N(pi)-phospho-L-histidine in the intracellular. Protein-N(pai)-phosphohistidine:sugar N(pai)-phosphotransferase (EC 2.7.1.69), encoded by Desac_2102. KEGG R02630.
- H(+) + D-mannopyranose 6-phosphate(2-) + ADP <=> D-mannopyranose + ATP in the intracellular. ATP:D-mannose 6-phosphotransferase (EC 2.7.1.1, 2.7.1.7), encoded by Desac_2102. KEGG R01326.
- alpha-D-mannose 1-phosphate(2-) <=> D-mannopyranose 6-phosphate(2-) in the intracellular. D-mannose 6-phosphate 1,6-phosphomutase (EC 5.4.2.8), encoded by MetaCyc_GHK9_307_MONOMER. KEGG R01818.
- H(+) + GTP + alpha-D-mannose 1-phosphate(2-) <=> diphosphate(3-) + GDP-alpha-D-mannose in the intracellular. GTP:alpha-D-mannose-1-phosphate guanylyltransferase (EC 2.7.7.13), encoded by MetaCyc_GHK9_2700_MONOMER. KEGG R00885.
- L-rhamnofuranose <=> L-rhamnopyranose in the intracellular. R02438, no gene assigned. KEGG R02438.

Genes: Desac_0652, Desac_1262, Desac_2117, MetaCyc_GHK9_663_MONOMER, MetaCyc_GHK9_1282_MONOMER, Desac_1975, MetaCyc_GHK9_2009_MONOMER, Desac_2907, MetaCyc_GHK9_2371_MONOMER, MetaCyc_GHK9_2961_MONOMER, Desac_2102, Desac_2330, Desac_0503, MetaCyc_GHK9_510_MONOMER, MetaCyc_GHK9_2700_MONOMER, MetaCyc_GHK9_307_MONOMER

Subsystem: Fructose and mannose metabolism